Pathway: Histidine metabolism - Streptomyces sp. CB09001
KEGG pathway stcb00340
Organism: Streptomyces sp. CB09001
Projected from a reference pathway through KEGG orthologs, so not all of it need apply to this organism.
Only part of this genome's gene assignments is listed here.
Class: Metabolism > Amino acid metabolism

Reactions
L-Glutamate + L-Cysteine => gamma-L-Glutamyl-L-cysteine. ATP + L-Glutamate + L-Cysteine <=> ADP + Orthophosphate + gamma-L-Glutamyl-L-cysteine (R00894, EC 6.3.2.2). Catalysed by glutamate---cysteine ligase: egtA (C4J65_01090).
